A KEGG organism pathway
Organism: Geobacillus sp. C56-T3 (Prokaryotes > Bacteria > Bacilli > Geobacillus)
The steps and any description are KEGG's general ones. This genome's genes are matched to them by orthology.

## Reactions
- UDP-glucose <=> UDP-glucuronate. UDP-glucose + H2O + 2 NAD+ <=> UDP-glucuronate + 2 NADH + 2 H+ (R00286, EC 1.1.1.22). Catalysed by UDPglucose 6-dehydrogenase: GC56T3_2704, GC56T3_3257, GC56T3_3298.
- Xylitol <=> D-Xylulose. Xylitol + NAD+ <=> D-Xylulose + NADH + H+ (R01896, EC 1.1.1.14). Catalysed by L-iditol 2-dehydrogenase: GC56T3_1462.
- D-Xylulose <=> D-Xylulose 5-phosphate. ATP + D-Xylulose <=> ADP + D-Xylulose 5-phosphate (R01639, EC 2.7.1.17). Catalysed by xylulokinase: GC56T3_1665.
- D-Glucose 1-phosphate => UDP-glucose. UTP + D-Glucose 1-phosphate <=> Diphosphate + UDP-glucose (R00289, EC 2.7.7.9). Catalysed by UTP--glucose-1-phosphate uridylyltransferase: GC56T3_3274, GC56T3_3307.
- D-Glucuronate <=> D-Fructuronate (R01482, EC 5.3.1.12). Catalysed by glucuronate isomerase: GC56T3_1651.
- D-Mannonate <=> 2-Dehydro-3-deoxy-D-gluconate. D-Mannonate <=> 2-Dehydro-3-deoxy-D-gluconate + H2O (R05606, EC 4.2.1.8). Catalysed by mannonate dehydratase: GC56T3_1652.
- D-Galacturonate <=> D-Tagaturonate (R01983, EC 5.3.1.12). Catalysed by glucuronate isomerase: GC56T3_1651.
- D-Altronate => 2-Dehydro-3-deoxy-D-gluconate. D-Altronate <=> 2-Dehydro-3-deoxy-D-gluconate + H2O (R01540, EC 4.2.1.7). Catalysed by altronate dehydratase small subunit: GC56T3_1555; altronate dehydratase large subunit: GC56T3_1556.
- 2-Dehydro-3-deoxy-D-xylonate <=> Pyruvate. 2-Dehydro-3-deoxy-D-xylonate <=> Pyruvate + Glycolaldehyde (R01782, EC 4.1.2.28). Catalysed by 2-dehydro-3-deoxy-D-pentonate aldolase: GC56T3_1553.
- 2-Dehydro-3-deoxy-D-xylonate => 2,5-Dioxopentanoate. 2-Dehydro-3-deoxy-D-xylonate <=> 2,5-Dioxopentanoate + H2O (R09186, EC 4.2.1.141). Catalysed by 2-dehydro-3-deoxy-D-arabinonate dehydratase: GC56T3_1547.
- 2,5-Dioxopentanoate => 2-Oxoglutarate. 2,5-Dioxopentanoate + NAD+ + H2O <=> 2-Oxoglutarate + NADH + H+ (R11768, EC 1.2.1.-). Catalysed by alpha-ketoglutaric semialdehyde dehydrogenase: GC56T3_0427, GC56T3_1548, GC56T3_2131.
- D-Xylose <=> D-Xylulose (R01432, EC 5.3.1.5). Catalysed by xylose isomerase: GC56T3_1664.
- D-Ribulose 5-phosphate <=> D-Xylulose 5-phosphate (R01529, EC 5.1.3.1). Catalysed by ribulose-phosphate 3-epimerase: GC56T3_2376.
- D-Ribulose <=> D-Ribulose 5-phosphate. ATP + D-Ribulose <=> ADP + D-Ribulose 5-phosphate (R01526, EC 2.7.1.16). Catalysed by L-ribulokinase: GC56T3_1622.
- L-Arabinose <=> L-Ribulose (R01761, EC 5.3.1.4). Catalysed by L-arabinose isomerase: GC56T3_1623.
- L-Ribulose <=> L-Ribulose 5-phosphate. ATP + L-Ribulose <=> ADP + L-Ribulose 5-phosphate (R02439, EC 2.7.1.16). Catalysed by L-ribulokinase: GC56T3_1622.
- L-Ribulose 5-phosphate <=> D-Xylulose 5-phosphate (R05850, EC 5.1.3.4). Catalysed by L-ribulose-5-phosphate 4-epimerase: GC56T3_1621.

The pathway described above: Pentose and glucuronate interconversions - Geobacillus sp. C56-T3
KEGG pathway gct00040
Class: Metabolism > Carbohydrate metabolism
